A KEGG organism pathway
Organism: Buchnera aphidicola W106 (Myzus persicae) (Prokaryotes > Bacteria > Enterobacteria > Buchnera)
Projected from a reference pathway through KEGG orthologs, so not all of it need apply to this organism.

Reactions:
D-Alanine => D-Alanyl-D-alanine. ATP + 2 D-Alanine <=> ADP + Orthophosphate + D-Alanyl-D-alanine (R01150, EC 6.3.2.4). Catalysed by D-alanine-D-alanine ligase: ddlb (BUMPW106_CDS00381).
D-Glutamate => UDP-N-acetylmuramoyl-L-alanyl-D-glutamate. ATP + UDP-N-acetylmuramoyl-L-alanine + D-Glutamate <=> ADP + Orthophosphate + UDP-N-acetylmuramoyl-L-alanyl-D-glutamate (R02783, EC 6.3.2.9). Catalysed by UDP-N-acetylmuramoylalanine--D-glutamate ligase: murd (BUMPW106_CDS00377).
L-Glutamate <=> D-Glutamate (R00260, EC 5.1.1.3). Catalysed by glutamate racemase: muri (BUMPW106_CDS00049).
LL-2,6-Diaminoheptanedioate <=> meso-2,6-Diaminoheptanedioate (R02735, EC 5.1.1.7). Catalysed by diaminopimelate epimerase: dapf (BUMPW106_CDS00016).
meso-2,6-Diaminoheptanedioate => L-Lysine. meso-2,6-Diaminoheptanedioate <=> L-Lysine + CO2 (R00451, EC 4.1.1.20). Catalysed by diaminopimelate decarboxylase: lysa (BUMPW106_CDS00161).

The pathway described above: D-Amino acid metabolism - Buchnera aphidicola W106 (Myzus persicae)
KEGG pathway bapw00470
Class: Metabolism > Metabolism of other amino acids
